One subsystem of Path2Models BMID000000141743, a genome-scale metabolic model of Klebsiella oxytoca (strain ATCC 8724 / DSM 4798 / JCM 20051 / NBRC 3318 / NRRL B-199 / KCTC 1686): 2 reactions and 6 genes.
The model assigns no subsystems; reactions are grouped by the KEGG pathway of their KEGG reaction, so a group may be only a fragment of its pathway. Arrows are two-way because the pipeline did not curate directions.

- 2-oxoglutarate + L-tyrosine zwitterion ⇌ 3-(4-hydroxyphenyl)pyruvate + L-glutamate in the intracellular. L-tyrosine:2-oxoglutarate aminotransferase (EC 2.6.1.1, 2.6.1.5, 2.6.1.57, 2.6.1.9), encoded by KOX_16095 or KOX_16370 or KOX_25040 or KOX_08310. KEGG R00734.
- prephenate + NAD(+) ⇌ NADH(2-) + CO(2) + 3-(4-hydroxyphenyl)pyruvate in the intracellular. Prephenate:NAD+ oxidoreductase(decarboxylating) (EC 1.3.1.12, 1.3.1.43, 1.3.1.52), encoded by KOX_00040 or MetaCyc_GH6O_12_MONOMER. KEGG R01728.

Subsystem: Novobiocin biosynthesis